Starch and sucrose metabolism in Parabacteroides sp HGS0025
Subsystem of AGORA2 Parabacteroides sp HGS0025, a genome-scale metabolic model of Parabacteroides sp HGS0025, version 2.01. It holds 18 reactions and 23 genes.
Reactions are grouped by the subsystem they have in other AGORA2 strains.

- cellobiose + H2O → 2 D-glucose in the cytoplasm. 1,4-beta-D-Glucan glucohydrolase (EC 3.2.1.21), encoded by HMPREF1212_RS20955 or HMPREF1212_RS21795 or HMPREF1212_RS00275 or HMPREF1212_RS22395 or HMPREF1212_RS03510 or HMPREF1212_RS02685 or HMPREF1212_RS20845 or HMPREF1212_RS15570 or HMPREF1212_RS21785 or HMPREF1212_RS07885. MetaNetX MNXR6106.
- Maltose + phosphate ⇌ beta D-Glucose 1-phosphate + D-glucose in the cytoplasm. Maltose phosphorylase (EC 2.4.1.8), encoded by HMPREF1212_RS17175. MetaNetX MNXR93724.
- H2O + Sucrose 6-phosphate → D-Fructose + D-Glucose 6-phosphate in the cytoplasm. beta-fructofuranosidase (EC 3.2.1.26), encoded by HMPREF1212_RS00295 or HMPREF1212_RS26225. MetaNetX MNXR82862.
- D-Glucose 6-phosphate + UDPglucose → H+ + alpha,alpha-Trehalose 6-phosphate + UDP in the cytoplasm. alpha,alpha-trehalose-phosphate synthase (UDP-forming) (EC 2.4.1.15), encoded by HMPREF1212_RS14270. MetaNetX MNXR69996.
- H2O + alpha,alpha-Trehalose 6-phosphate → phosphate + Trehalose in the cytoplasm. trehalose-phosphatase (EC 3.1.3.12), encoded by HMPREF1212_RS14270. MetaNetX MNXR5121.
- Glycogen + phosphate → D-Glucose 1-phosphate in the cytoplasm. glycogen phosphorylase, encoded by HMPREF1212_RS17175. MetaNetX MNXR93939.
- maltopentaose + phosphate ⇌ D-Glucose 1-phosphate + Maltotetraose in the cytoplasm. Maltodextrin phosphorylase (maltopentaose) (EC 2.4.1.1), encoded by HMPREF1212_RS17175. MetaNetX MNXR83380.
- Maltohexaose + phosphate ⇌ D-Glucose 1-phosphate + maltopentaose in the cytoplasm. Maltodextrin phosphorylase (maltohexaose) (EC 2.4.1.1), encoded by HMPREF1212_RS17175. MetaNetX MNXR39735.
- Maltose + maltopentaose → D-glucose + Maltohexaose in the cytoplasm. Amylomaltase (maltopentaose) (EC 2.4.1.25), encoded by HMPREF1212_RS23445. MetaNetX MNXR94165.
- Maltose + Maltohexaose → D-glucose + maltoheptaose in the cytoplasm. Amylomaltase (maltohexaose) (EC 2.4.1.25), encoded by HMPREF1212_RS23445. MetaNetX MNXR94166.
- H2O + Maltohexaose → D-glucose + maltopentaose in the cytoplasm. Maltodextrin glucosidase (maltohexaose) (EC 3.2.1.1), encoded by HMPREF1212_RS22750 or HMPREF1212_RS10910. MetaNetX MNXR94229.
- H2O + maltopentaose → D-glucose + Maltotetraose in the cytoplasm. Maltodextrin glucosidase (maltopentaose) (EC 3.2.1.1), encoded by HMPREF1212_RS10910 or HMPREF1212_RS22750. MetaNetX MNXR93798.
- Maltose + Maltotetraose → D-glucose + maltopentaose in the cytoplasm. Amylomaltase (maltotetraose) (EC 2.4.1.25), encoded by HMPREF1212_RS23445. MetaNetX MNXR94164.
- Maltotetraose + phosphate → D-Glucose 1-phosphate + maltotriose in the cytoplasm. maltodextrin phosphorylase, encoded by HMPREF1212_RS17175.
- Maltose + maltotriose → D-glucose + Maltotetraose in the cytoplasm. Amylomaltase (maltotriose) (EC 2.4.1.25), encoded by HMPREF1212_RS23445. MetaNetX MNXR94163.
- H2O + maltotriose → D-glucose + Maltose in the cytoplasm. Maltodextrin Glucosidase (Maltotriose) (EC 3.2.1.20), encoded by HMPREF1212_RS22750 or HMPREF1212_RS10910. MetaNetX MNXR101619.
- H2O + Maltose → 2 D-glucose in the cytoplasm. Alpha-Glucosidase (EC 3.2.1.20), encoded by HMPREF1212_RS07820 or HMPREF1212_RS14770 or HMPREF1212_RS01155 or HMPREF1212_RS07360 or HMPREF1212_RS21630 or HMPREF1212_RS10910 or HMPREF1212_RS22750. KEGG R00028; MetaNetX MNXR101350.
- Acetyl-CoA + Maltose ⇌ Acetyl-maltose + CoA in the cytoplasm. maltose O-acetyltransferase (EC 2.3.1.79), encoded by HMPREF1212_RS12510. MetaNetX MNXR3392.